Murein Recycling in Brevibacillus agri 5 2
Subsystem of EMBL GEMs Brevibacillus agri 5 2, a genome-scale metabolic model of Brevibacillus agri 5 2. It holds 12 reactions and 11 genes.
The model file names no subsystems; reactions are grouped by the subsystem or pathway that their identifiers have in BiGG, VMH, KEGG or MetaCyc, so a group may be only a fragment of its pathway.

reaction | equation | compartment | EC | gene rule | PMID
D-alanine-D-alanine dipeptidase | D-Alanyl-D-alanine + H2O -> 2 D-Alanine | cytosol | 3.4.13.22 | WP_025844926.1 | -
Murein D,D-endopeptidase (murein5px4p) (periplasm) | H2O + Two disacharide linked murein units, pentapeptide crosslinked tetrapeptide (A2pm->D-ala) (middle of chain) -> Two linked disacharide pentapeptide and tetrapeptide murein units (uncrosslinked, middle of chain) | periplasm | - | WP_025847817.1 | -
Murein D,D-endopeptidase (murein4px4px4p) (periplasm) | H2O + Three disacharide linked murein units (tetrapeptide crosslinked tetrapeptide (A2pm->D-ala) & tetrapeptide corsslinked tetrapeptide (A2pm->D-ala)) (middle of chain) -> Three disacharide linked murein units (tetrapeptide crosslinked tetrapeptide (A2pm->D-ala), one uncrosslinked tetrapaptide) (middle of chain) | periplasm | - | WP_025847817.1 | -
Murein lytic transglycosylase (murein4px4p4p) (periplasm) | Three disacharide linked murein units (tetrapeptide crosslinked tetrapeptide (A2pm->D-ala), one uncrosslinked tetrapaptide) (middle of chain) -> N-Acetyl-D-glucosamine(anhydrous)N-Acetylmuramyl-tetrapeptide + Two disacharide linked murein units, tetrapeptide corsslinked tetrapeptide (A2pm->D-ala) (middle of chain) | periplasm | - | BA6348_RS16805 [WP_005831311_1] or BA6348_RS21920 [WP_005833870_1] or WP_025847779.1 | -
N-Acetyl-D-glucosamine(anhydrous)N-Acetylmuramyl-tetrapeptide L,D-carboxypeptidase (periplasmic) | N-Acetyl-D-glucosamine(anhydrous)N-Acetylmuramyl-tetrapeptide + H2O -> D-Alanine + N-Acetyl-D-glucosamine(anhydrous)N-Acetylmuramyl-tripeptide | periplasm | - | - | -
N-Acetyl-D-glucosamine(anhydrous)N-Acetylmuramyl-tripeptide amidase (periplasm) | N-Acetyl-D-glucosamine(anhydrous)N-Acetylmuramyl-tripeptide + H2O -> L-alanine-D-glutamate-meso-2,6-diaminoheptanedioate + N-Acetyl-D-glucosamine(anhydrous)N-Acetylmuramic acid | periplasm | - | - | -
Murein D,D-endopeptidase (murein4px4p) (periplasm) | H2O + Two disacharide linked murein units, tetrapeptide corsslinked tetrapeptide (A2pm->D-ala) (middle of chain) -> Two linked disacharide tetrapeptide murein units (uncrosslinked, middle of chain) | periplasm | - | WP_025847817.1 | -
Murein lytic transglycosylase (murein4p4p) (periplasm) | Two linked disacharide tetrapeptide murein units (uncrosslinked, middle of chain) -> 2 N-Acetyl-D-glucosamine(anhydrous)N-Acetylmuramyl-tetrapeptide | periplasm | - | BA6348_RS16805 [WP_005831311_1] or BA6348_RS21920 [WP_005833870_1] or WP_025847779.1 | -
Murein L,D-endopeptidase (murein3px3p) (periplasm) | H2O + Two disacharide linked murein units, tripeptide crosslinked tripeptide (A2pm->A2pm) (middle of chain) -> Two linked disacharide tripeptide murein units (uncrosslinked, middle of chain) | periplasm | - | sppA [WP_005826609_1] or WP_005827809.1 or BA6348_RS05145 [WP_005831802_1] or BA6348_RS13495 [WP_007786849_1] or WP_025843704.1 or BA6348_RS05640 [WP_025844305_1] | -
Murein lytic transglycosylase (murein3p3p) (periplasm) | Two linked disacharide tripeptide murein units (uncrosslinked, middle of chain) -> 2 N-Acetyl-D-glucosamine(anhydrous)N-Acetylmuramyl-tripeptide | periplasm | - | BA6348_RS16805 [WP_005831311_1] or BA6348_RS21920 [WP_005833870_1] or WP_025847779.1 | -
Murein L,D-endopeptidase (murein5px3p) (periplasm) | H2O + Two disacharide linked murein units, pentapeptide corsslinked tripeptide (A2pm->A2pm) (middle of chain) -> Two linked disacharide pentapeptide and tripeptide murein units (uncrosslinked, middle of chain) | periplasm | - | sppA [WP_005826609_1] or WP_005827809.1 or BA6348_RS05145 [WP_005831802_1] or BA6348_RS13495 [WP_007786849_1] or WP_025843704.1 or BA6348_RS05640 [WP_025844305_1] | -
Murein lytic transglycosylase (murein4p3p) (periplasm) | Two linked disacharide tetrapeptide and tripeptide murein units (uncrosslinked, middle of chain) -> N-Acetyl-D-glucosamine(anhydrous)N-Acetylmuramyl-tripeptide + N-Acetyl-D-glucosamine(anhydrous)N-Acetylmuramyl-tetrapeptide | periplasm | - | BA6348_RS16805 [WP_005831311_1] or BA6348_RS21920 [WP_005833870_1] or WP_025847779.1 | -